One subsystem of Lactobacillus plantarum strain RI-191 (Tjmoutinho/Lactobacillus), a genome-scale metabolic model of Lactiplantibacillus plantarum: 14 reactions and 21 genes.
The model file names no subsystems; reactions are grouped by the subsystem or pathway that their identifiers have in BiGG, VMH, KEGG or MetaCyc, so a group may be only a fragment of its pathway.

1. Succinate-semialdehyde:NADP+ oxidoreductase, EC 1.2.1.16, 1.2.1.79
   H2O + NADP + 4-Oxobutanoate -> NADPH + Succinate + 2 H+  (cytosol)
   Genes: 1590_._621_._peg_._1362 or 1590_._621_._peg_._2952

2. N-Acetyl-L-aspartate amidohydrolase, EC 3.5.1.15
   H2O + N-Acetyl-L-aspartate <-> Acetate + L-Aspartate  (cytosol)
   Genes: 1590_._621_._peg_._1768

3. L-aspartate:L-glutamine amido-ligase (AMP-forming), EC 6.3.5.4
   H2O + ATP + L-Aspartate + L-Glutamine -> PPi + AMP + L-Glutamate + 2 H+ + L-Asparagine  (cytosol)
   Genes: 1590_._621_._peg_._1367 or 1590_._621_._peg_._2813

4. L-Glutamate:ammonia ligase (ADP-forming), EC 6.3.1.2
   ATP + NH3 + L-Glutamate -> ADP + Phosphate + L-Glutamine + H+  (cytosol)
   Genes: 1590_._621_._peg_._976

5. L-Glutamate:NADP+ oxidoreductase (deaminating), EC 1.4.1.3, 1.4.1.4
   H2O + NADP + L-Glutamate <-> NADPH + NH3 + 2-Oxoglutarate + H+  (cytosol)
   Genes: 1590_._621_._peg_._2636

6. L-Aspartate:2-oxoglutarate aminotransferase, EC 2.6.1.1
   2-Oxoglutarate + L-Aspartate <-> L-Glutamate + Oxaloacetate  (cytosol)
   Genes: 1590_._621_._peg_._1099 or 1590_._621_._peg_._1101 or 1590_._621_._peg_._1713 or 1590_._621_._peg_._1714 or 1590_._621_._peg_._1875 or 1590_._621_._peg_._2357 or 1590_._621_._peg_._3138

7. L-glutamate 1-carboxy-lyase (4-aminobutanoate-forming), EC 4.1.1.15
   L-Glutamate + H+ -> CO2 + GABA  (cytosol)
   Genes: 1590_._621_._peg_._2982

8. L-Asparagine amidohydrolase, EC 3.5.1.1, 3.5.1.38
   H2O + L-Asparagine -> NH3 + L-Aspartate  (cytosol)
   Genes: 1590_._621_._peg_._1593

9. L-Aspartate:ammonia ligase (AMP-forming), EC 6.3.1.1, 6.3.5.4
   ATP + NH3 + L-Aspartate -> PPi + AMP + 2 H+ + L-Asparagine  (cytosol)
   Genes: 1590_._621_._peg_._3212

10. L-Citrulline:L-aspartate ligase (AMP-forming), EC 6.3.4.5
   ATP + L-Aspartate + Citrulline <-> PPi + AMP + 2 H+ + L-Argininosuccinate  (cytosol)
   Genes: 1590_._621_._peg_._2183

11. 2-(Nomega-L-arginino)succinate arginine-lyase (fumarate-forming), EC 4.3.2.1
   L-Argininosuccinate <-> L-Arginine + Fumarate  (cytosol)
   Genes: 1590_._621_._peg_._2184

12. L-Aspartate ammonia-lyase, EC 3.5.1.38, 4.3.1.1
   L-Aspartate <-> NH3 + Fumarate  (cytosol)
   Genes: 1590_._621_._peg_._2946

13. Succinate-semialdehyde:NAD+ oxidoreductase, EC 1.2.1.16, 1.2.1.24
   H2O + NAD + 4-Oxobutanoate -> NADH + Succinate + 2 H+  (cytosol)
   Genes: 1590_._621_._peg_._1362 or 1590_._621_._peg_._2952

14. Carbon-dioxide:ammonia ligase (ADP-forming,carbamate-phosphorylating), EC 6.3.4.16, 6.3.4.16-
   H2O + 2 ATP + CO2 + NH3 <-> 2 ADP + Phosphate + 3 H+ + Carbamoylphosphate  (cytosol)
   Genes: 1590_._621_._peg_._2102

Genes: 1590_._621_._peg_._1362, 1590_._621_._peg_._2952, 1590_._621_._peg_._1367, 1590_._621_._peg_._2813, 1590_._621_._peg_._2184, 1590_._621_._peg_._1768, 1590_._621_._peg_._3212, 1590_._621_._peg_._976, 1590_._621_._peg_._2102, 1590_._621_._peg_._2636, 1590_._621_._peg_._1099, 1590_._621_._peg_._1101, 1590_._621_._peg_._1713, 1590_._621_._peg_._1714, 1590_._621_._peg_._1875, 1590_._621_._peg_._2357, 1590_._621_._peg_._3138, 1590_._621_._peg_._2982, 1590_._621_._peg_._2183, 1590_._621_._peg_._1593, 1590_._621_._peg_._2946

Subsystem: Alanine, aspartate and glutamate metabolism